Veillonella sp. 3_1_44 (cgj-tang/MAMBO_MCMC_run): Ubiquinone and other terpenoid-quinone biosynthesis
Organism: Veillonella sp.
4 reactions and 4 genes.
The model file names no subsystems; reactions are grouped by the subsystem or pathway that their identifiers have in BiGG, VMH, KEGG or MetaCyc, so a group may be only a fragment of its pathway.

1. S-adenosylmethione:2-demthylmenaquinone methyltransferase (menaquinone 8)
   2-Demethylmenaquinone 8 + S-Adenosyl-L-methionine ⇌ S-Adenosyl-L-homocysteine + H+ + Menaquinone 8  (cytosol)
   Genes: 0000000.0.peg.1739 [g78] or 0000000.0.peg.333 [g79]

2. 2-heptaprenyl-1,4-naphthoquinone methyltransferase (EC 2.1.1.163), EC 2.1.1.-
   S-Adenosyl-L-methionine + Demethylphylloquinone ⇌ S-Adenosyl-L-homocysteine + H+ + phylloquinone  (cytosol)
   Genes: 0000000.0.peg.1739 [g78] or 0000000.0.peg.1739 [g78] or 0000000.0.peg.333 [g79]

3. 1,4-dihydroxy-2-naphthoate octaprenyltransferase (EC 2.5.1.74)
   1,4-Dihydroxy-2-naphthoate + Phytyl diphosphate ⇌ CO2 + Demethylphylloquinone + H+ + Diphosphate  (cytosol)
   Genes: 0000000.0.peg.1676 [g170]

4. 2-succinyl-5-enolpyruvyl-6-hydroxy-3-cyclohexene-1-carboxylic-acid synthase, EC 2.2.1.9
   2-Oxoglutarate + H+ + Isochorismate → 2-Succinyl-5-enolpyruvyl-6-hydroxy-3-cyclohexene-1-carboxylate + CO2  (cytosol)
   Genes: 0000000.0.peg.1593 [g454]

Genes: 0000000.0.peg.1739, 0000000.0.peg.333, 0000000.0.peg.1676, 0000000.0.peg.1593